A KEGG organism pathway
Organism: Caloramator sp. Dgby_cultured_2 (Prokaryotes > Bacteria > Clostridia > Caloramator)
Projected from a reference pathway through KEGG orthologs, so not all of it need apply to this organism.

[Reactions]
Acetyl-CoA => Malonyl-CoA. ATP + Acetyl-CoA + HCO3- <=> ADP + Orthophosphate + Malonyl-CoA (R00742, EC 6.4.1.2). Catalysed by acetyl-CoA carboxylase carboxyl transferase subunit alpha: PWK10_03365.
Fumarate <=> (S)-Malate. (S)-Malate <=> Fumarate + H2O (R01082, EC 4.2.1.2). Catalysed by fumarate hydratase subunit alpha: PWK10_11610; fumarate hydratase subunit beta: PWK10_11605.
Acetyl-CoA => Pyruvate. 2 Reduced ferredoxin + Acetyl-CoA + CO2 + 2 H+ <=> 2 Oxidized ferredoxin + Pyruvate + CoA (R01196, EC 1.2.7.1, 1.2.7.11). Catalysed by pyruvate ferredoxin oxidoreductase beta subunit: PWK10_17165; pyruvate ferredoxin oxidoreductase delta subunit: PWK10_17155; pyruvate ferredoxin oxidoreductase gamma subunit: PWK10_17150; 2-oxoglutarate/2-oxoacid ferredoxin oxidoreductase subunit alpha: PWK10_02080; 2-oxoglutarate/2-oxoacid ferredoxin oxidoreductase subunit beta: PWK10_02085.
Phosphoenolpyruvate => Oxaloacetate. Orthophosphate + Oxaloacetate <=> H2O + Phosphoenolpyruvate + CO2 (R00345, EC 4.1.1.31). Catalysed by phosphoenolpyruvate carboxylase: ppcA (PWK10_00705).
Succinyl-CoA => 2-Oxoglutarate. 2 Reduced ferredoxin + Succinyl-CoA + CO2 + 2 H+ <=> 2 Oxidized ferredoxin + 2-Oxoglutarate + CoA (R01197, EC 1.2.7.11, 1.2.7.3). Catalysed by 2-oxoglutarate/2-oxoacid ferredoxin oxidoreductase subunit alpha: PWK10_02080; 2-oxoglutarate/2-oxoacid ferredoxin oxidoreductase subunit beta: PWK10_02085; 2-oxoglutarate ferredoxin oxidoreductase subunit delta: PWK10_02075; 2-oxoglutarate ferredoxin oxidoreductase subunit gamma: PWK10_02090.
Acetyl phosphate <=> Acetate. ATP + Acetate <=> ADP + Acetyl phosphate (R00315, EC 2.7.2.1). Catalysed by acetate kinase: PWK10_06530.

The pathway described above: Carbon fixation pathways in prokaryotes - Caloramator sp. Dgby_cultured_2
KEGG pathway cald00720
Class: Metabolism > Energy metabolism
